# Cardiolipin Biosynthesis CL(i-12:0/i-22:0/i-12:0/i-20:0) (SMP0054415, PW055323)

Organism: Homo sapiens
Category: Disease

## Summary
Cardiolipin (CL) is an important component of the inner mitochondrial membrane where it constitutes about 20% of the total lipid composition. It is essential for the optimal function of numerous enzymes that are involved in mitochondrial energy metabolism. (Wikipedia) Cardiolipin biosynthesis occurs mainly in the mitochondria, but there also exists an alternative synthesis route for CDP-diacylglycerol that takes place in the endoplasmic reticulum. This second route may supplement this pathway. All membrane-localized enzymes are coloured dark green in the image. First, dihydroxyacetone phosphate (or glycerone phosphate) from glycolysis is used by the cytosolic enzyme glycerol-3-phosphate dehydrogenase [NAD(+)] to synthesize sn-glycerol 3-phosphate. Second, the mitochondrial outer membrane enzyme glycerol-3-phosphate acyltransferase esterifies an acyl-group to the sn-1 position of sn-glycerol 3-phosphate to form 1-acyl-sn-glycerol 3-phosphate (lysophosphatidic acid or LPA). Third, the enzyme 1-acyl-sn-glycerol-3-phosphate acyltransferase converts LPA into phosphatidic acid (PA or 1,2-diacyl-sn-glycerol 3-phosphate) by esterifying an acyl-group to the sn-2 position of the glycerol backbone. PA is then transferred to the inner mitochondrial membrane to continue cardiolipin synthesis. Fourth, magnesium-dependent phosphatidate cytidylyltransferase catalyzes the conversion of PA into CDP-diacylglycerol. Fifth, CDP-diacylglycerol--glycerol-3-phosphate 3-phosphatidyltransferase synthesizes phosphatidylglycerophosphate (PGP). Sixth, phosphatidylglycerophosphatase and protein-tyrosine phosphatase dephosphorylates PGP to form phosphatidylglycerol (PG). Last, cardiolipin synthase catalyzes the synthesis of cardiolipin by transferring a phosphatidyl group from a second CDP-diacylglycerol to PG. It requires a divalent metal cation cofactor. Newly synthesized cardiolipins undergo remodeling, a process carried out by the enzyme tafazzin. A mutated tafazzin gene disrupts this post-synthetic remodeling and causes Barth syndrome (BTHS), an X-linked human disease (PMID: 16973164). BTHS patients seem to lack acyl specificity and consequently, many potential cardiolipin species can exist (PMID: 16226238).

## Proteins
Phosphatidate cytidylyltransferase 2 (CDS2, O95674); Cardiolipin synthase (CRLS1, Q9UJA2); CDP-diacylglycerol--glycerol-3-phosphate 3-phosphatidyltransferase, mitochondrial (PGS1, Q32NB8); Glycerol-3-phosphate acyltransferase 1, mitochondrial (GPAM, Q9HCL2); Glycerol-3-phosphate dehydrogenase [NAD(+)], cytoplasmic (GPD1, P21695); Phosphatidylglycerophosphatase and protein-tyrosine phosphatase 1 (PTPMT1, Q8WUK0); 1-acyl-sn-glycerol-3-phosphate acyltransferase epsilon (AGPAT5, Q9NUQ2)

## Metabolites
CDP-DG(i-12:0/i-20:0); CDP-DG(i-12:0/i-22:0); CL(i-12:0/i-22:0/i-12:0/i-20:0); Coenzyme A; Cytidine monophosphate; Cytidine triphosphate; Dihydroxyacetone phosphate; Glycerol 3-phosphate; Hydrogen Ion; Isodocosanoyl-CoA; Isododecanoyl-CoA; LPA(i-12:0/0:0); NAD; NADH; PA(i-12:0/i-22:0); PG(i-12:0/i-22:0); PGP(i-12:0/i-22:0); Phosphate; Pyrophosphate; Water

## Reactions and transport
1. NADH + Dihydroxyacetone phosphate + Hydrogen Ion => NAD + Glycerol 3-phosphate; enzyme: Glycerol-3-phosphate dehydrogenase [NAD(+)], cytoplasmic (GPD1)
2. Isododecanoyl-CoA + Glycerol 3-phosphate => Coenzyme A + LPA(i-12:0/0:0); enzyme: Glycerol-3-phosphate acyltransferase 1, mitochondrial (GPAM)
3. LPA(i-12:0/0:0) + Isodocosanoyl-CoA => Coenzyme A + PA(i-12:0/i-22:0); enzyme: 1-acyl-sn-glycerol-3-phosphate acyltransferase epsilon (AGPAT5)
4. PA(i-12:0/i-22:0) + Cytidine triphosphate => CDP-DG(i-12:0/i-22:0) + Pyrophosphate; enzyme: Phosphatidate cytidylyltransferase 2 (CDS2); EC 2.7.7.41
5. CDP-DG(i-12:0/i-22:0) + Glycerol 3-phosphate => Cytidine monophosphate + PGP(i-12:0/i-22:0); enzyme: CDP-diacylglycerol--glycerol-3-phosphate 3-phosphatidyltransferase, mitochondrial (PGS1); EC 2.7.8.5
6. Water + PGP(i-12:0/i-22:0) => PG(i-12:0/i-22:0) + Phosphate; enzyme: Phosphatidylglycerophosphatase and protein-tyrosine phosphatase 1 (PTPMT1)
7. PG(i-12:0/i-22:0) + CDP-DG(i-12:0/i-20:0) => Cytidine monophosphate + CL(i-12:0/i-22:0/i-12:0/i-20:0); enzyme: Cardiolipin synthase (CRLS1)

## Linked pathways
Glycolysis via Dihydroxyacetone phosphate

## References
PMID 16678169, PMID 21173190, PMID 22409430, PMID 18238778, PMID 16460752, PMID 24549054, PMID 7772607, PMID 14702039, PMID 17974005